Cardiolipin Biosynthesis CL(18:1(9Z)/20:3(11Z,14Z,17Z)/20:4(5Z,8Z,11Z,14Z)/14:0) (SMP0654289)

Organism: Rattus norvegicus
Category: Metabolite Pathway / Metabolic
Propagated by homology from SMP0215465

Summary
Cardiolipin (CL) is an important component of the inner mitochondrial membrane where it constitutes about 20% of the total lipid composition. It is essential for the optimal function of numerous enzymes that are involved in mitochondrial energy metabolism (Wikipedia). Cardiolipin biosynthesis occurs mainly in the mitochondria, but there also exists an alternative synthesis route for CDP-diacylglycerol that takes place in the endoplasmic reticulum. This second route may supplement this pathway. All membrane-localized enzymes are coloured dark green in the image. First, dihydroxyacetone phosphate (or glycerone phosphate) from glycolysis is used by the cytosolic enzyme glycerol-3-phosphate dehydrogenase [NAD(+)] to synthesize sn-glycerol 3-phosphate. Second, the mitochondrial outer membrane enzyme glycerol-3-phosphate acyltransferase esterifies an acyl-group to the sn-1 position of sn-glycerol 3-phosphate to form 1-acyl-sn-glycerol 3-phosphate (lysophosphatidic acid or LPA). Third, the enzyme 1-acyl-sn-glycerol-3-phosphate acyltransferase converts LPA into phosphatidic acid (PA or 1,2-diacyl-sn-glycerol 3-phosphate) by esterifying an acyl-group to the sn-2 position of the glycerol backbone. PA is then transferred to the inner mitochondrial membrane to continue cardiolipin synthesis. Fourth, magnesium-dependent phosphatidate cytidylyltransferase catalyzes the conversion of PA into CDP-diacylglycerol. Fifth, CDP-diacylglycerol--glycerol-3-phosphate 3-phosphatidyltransferase synthesizes phosphatidylglycerophosphate (PGP). Sixth, phosphatidylglycerophosphatase and protein-tyrosine phosphatase dephosphorylates PGP to form phosphatidylglycerol (PG). Last, cardiolipin synthase catalyzes the synthesis of cardiolipin by transferring a phosphatidyl group from a second CDP-diacylglycerol to PG. It requires a divalent metal cation cofactor.

References
PMID 15057822, PMID 22673903, PMID 15489334, PMID 15632090